AGORA2 Staphylococcus epidermidis VCU118: Unassigned
Organism: Staphylococcus epidermidis VCU118
4 reactions and 7 genes.

reaction | equation | compartment | EC | gene rule | PMID
Oxaloacetate Decarboxylase | H+ + Oxaloacetate => CO2 + Pyruvate | cytosol | 1.1.1.38, 1.1.1.40, 4.1.1.-, 4.1.1.3 | WP_002458370.1 or SEVCU118_RS07385 | -
ATP:(R)-Glycerate 3-Phosphotransferase Ec:2.7.1.31 | ATP + D-glycerate => 3-Phospho-D-glycerate + ADP + H+ | cytosol | 2.7.1.31 | SEVCU118_RS08810 or SEVCU118_RS07915 or WP_002486663.1 or WP_002486771.1 | -
Isocitrate:NADP+ Oxidoreductase (Decarboxylating) Ec:1.1.1.42 | Isocitrate + NADP+ <=> oxalatosuccinate(3-) + H+ + NADPH | cytosol | 1.1.1.42 | SEVCU118_RS08275 | -
Oxalosuccinate:NADP+ Oxidoreductase (Decarboxylating) Ec:1.1.1.42 | oxalatosuccinate(3-) + H+ => 2-Oxoglutarate + CO2 | cytosol | 1.1.1.42 | SEVCU118_RS08275 | -

Genes: WP_002458370.1, SEVCU118_RS07385, SEVCU118_RS08275, SEVCU118_RS08810, SEVCU118_RS07915, WP_002486663.1, WP_002486771.1